Pathway: Metabolic pathways - Halomonas sp. A020 (part 2 of 8)
KEGG pathway haaz01100
Organism: Halomonas sp. A020 (Prokaryotes > Bacteria > other Gammaproteobacteria > Halomonas)
Genes are placed on KEGG's reference pathway by orthology. The organism may not use every step.

Lysine biosynthesis, succinyl-DAP pathway, aspartate => lysine (module M00016, complete in this genome):
1) L-Aspartate <=> 4-Phospho-L-aspartate. ATP + L-Aspartate <=> ADP + 4-Phospho-L-aspartate (R00480, EC 2.7.2.4). Catalysed by aspartate kinase: HaloA020_19010.
2) 4-Phospho-L-aspartate <=> L-Aspartate 4-semialdehyde. L-Aspartate 4-semialdehyde + Orthophosphate + NADP+ <=> 4-Phospho-L-aspartate + NADPH + H+ (R02291, EC 1.2.1.11). Catalysed by aspartate-semialdehyde dehydrogenase: asd-1 (HaloA020_27010).
3) L-Aspartate 4-semialdehyde <=> (2S,4S)-4-Hydroxy-2,3,4,5-tetrahydrodipicolinate. L-Aspartate 4-semialdehyde + Pyruvate <=> (2S,4S)-4-Hydroxy-2,3,4,5-tetrahydrodipicolinate + H2O (R10147, EC 4.3.3.7). Catalysed by 4-hydroxy-tetrahydrodipicolinate synthase: HaloA020_00950, dapA (HaloA020_04610).
4) (2S,4S)-4-Hydroxy-2,3,4,5-tetrahydrodipicolinate <=> 2,3,4,5-Tetrahydrodipicolinate. 2,3,4,5-Tetrahydrodipicolinate + NAD+ + H2O <=> (2S,4S)-4-Hydroxy-2,3,4,5-tetrahydrodipicolinate + NADH + H+ (R04198, EC 1.17.1.8). Catalysed by 4-hydroxy-tetrahydrodipicolinate reductase: dapB (HaloA020_15070). Alternatively: 2,3,4,5-Tetrahydrodipicolinate + NADP+ + H2O <=> (2S,4S)-4-Hydroxy-2,3,4,5-tetrahydrodipicolinate + NADPH + H+ (R04199, EC 1.17.1.8). Catalysed by 4-hydroxy-tetrahydrodipicolinate reductase: dapB.
5) 2,3,4,5-Tetrahydrodipicolinate <=> N-Succinyl-2-L-amino-6-oxoheptanedioate. Succinyl-CoA + 2,3,4,5-Tetrahydrodipicolinate + H2O <=> CoA + N-Succinyl-2-L-amino-6-oxoheptanedioate (R04365, EC 2.3.1.117). Catalysed by 2,3,4,5-tetrahydropyridine-2,6-dicarboxylate N-succinyltransferase: dapD (HaloA020_16220).
6) N-Succinyl-2-L-amino-6-oxoheptanedioate <=> N-Succinyl-LL-2,6-diaminoheptanedioate. N-Succinyl-LL-2,6-diaminoheptanedioate + 2-Oxoglutarate <=> N-Succinyl-2-L-amino-6-oxoheptanedioate + L-Glutamate (R04475, EC 2.6.1.17). Catalysed by acetylornithine/N-succinyldiaminopimelate aminotransferase: argD (HaloA020_01770); N-succinyldiaminopimelate aminotransferase: HaloA020_16240.
7) N-Succinyl-LL-2,6-diaminoheptanedioate <=> LL-2,6-Diaminoheptanedioate. N-Succinyl-LL-2,6-diaminoheptanedioate + H2O <=> Succinate + LL-2,6-Diaminoheptanedioate (R02734, EC 3.5.1.18). Catalysed by succinyl-diaminopimelate desuccinylase: dapE (HaloA020_16210).
8) LL-2,6-Diaminoheptanedioate <=> meso-2,6-Diaminoheptanedioate (R02735, EC 5.1.1.7). Catalysed by diaminopimelate epimerase: dapF (HaloA020_10330).
9) meso-2,6-Diaminoheptanedioate <=> L-Lysine. meso-2,6-Diaminoheptanedioate <=> L-Lysine + CO2 (R00451, EC 4.1.1.20). Catalysed by diaminopimelate decarboxylase: HaloA020_02390, lysA (HaloA020_10340).

Cobalamin biosynthesis, cobyrinate a,c-diamide => cobalamin (module M00122, complete in this genome):
1) Cob(II)yrinate a,c diamide <=> Adenosyl cobyrinate a,c diamide. 2 ATP + 2 Cob(II)yrinate a,c diamide + [Reduced NADPH---hemoprotein reductase] <=> 2 Triphosphate + 2 Adenosyl cobyrinate a,c diamide + [Oxidized NADPH---hemoprotein reductase] (R12184, EC 2.5.1.17). Catalysed by cob(I)alamin adenosyltransferase: cobO (HaloA020_25950), btuR (HaloA020_34150).
2) Adenosyl cobyrinate a,c diamide <=> Adenosyl cobyrinate hexaamide. Adenosyl cobyrinate a,c diamide + 4 L-Glutamine + 4 ATP + 4 H2O <=> Adenosyl cobyrinate hexaamide + 4 L-Glutamate + 4 Orthophosphate + 4 ADP (R05225, EC 6.3.5.10). Catalysed by adenosylcobyric acid synthase: HaloA020_26190.
3) Adenosyl cobyrinate hexaamide <=> Adenosyl cobinamide. ATP + Adenosyl cobyrinate hexaamide + (R)-1-Aminopropan-2-ol <=> ADP + Orthophosphate + Adenosyl cobinamide (R07302, EC 6.3.1.10). Catalysed by adenosylcobinamide-phosphate synthase: HaloA020_25830.
4) Adenosyl cobinamide <=> Adenosyl cobinamide phosphate. Adenosyl cobinamide + ATP <=> Adenosyl cobinamide phosphate + ADP (R05221, EC 2.7.1.156). Catalysed by adenosylcobinamide kinase / adenosylcobinamide-phosphate guanylyltransferase: HaloA020_25850, HaloA020_25880. Alternatively: Adenosyl cobinamide + GTP <=> Adenosyl cobinamide phosphate + GDP (R06558, EC 2.7.1.156). Catalysed by adenosylcobinamide kinase / adenosylcobinamide-phosphate guanylyltransferase: HaloA020_25850, HaloA020_25880.
- Alternative to steps 3-4: Adenosyl cobyrinate hexaamide <=> Adenosyl cobinamide phosphate. Adenosyl cobyrinate hexaamide + D-1-Aminopropan-2-ol O-phosphate + ATP <=> Adenosyl cobinamide phosphate + ADP + Orthophosphate (R06529, EC 6.3.1.10). Catalysed by adenosylcobinamide-phosphate synthase: HaloA020_25830.
5) Adenosyl cobinamide phosphate <=> Adenosine-GDP-cobinamide. Adenosyl cobinamide phosphate + GTP <=> Adenosine-GDP-cobinamide + Diphosphate (R05222, EC 2.7.7.62). Catalysed by adenosylcobinamide kinase / adenosylcobinamide-phosphate guanylyltransferase: HaloA020_25850, HaloA020_25880.
6) New starting compound: Dimethylbenzimidazole <=> N1-(5-Phospho-alpha-D-ribosyl)-5,6-dimethylbenzimidazole. Nicotinate D-ribonucleotide + Dimethylbenzimidazole <=> Nicotinate + N1-(5-Phospho-alpha-D-ribosyl)-5,6-dimethylbenzimidazole + H+ (R04148, EC 2.4.2.21). Catalysed by nicotinate-nucleotide--dimethylbenzimidazole phosphoribosyltransferase: cobT (HaloA020_25820).
7) N1-(5-Phospho-alpha-D-ribosyl)-5,6-dimethylbenzimidazole <=> alpha-Ribazole. N1-(5-Phospho-alpha-D-ribosyl)-5,6-dimethylbenzimidazole + H2O <=> alpha-Ribazole + Orthophosphate (R04594, EC 3.1.3.73). Catalysed by alpha-ribazole phosphatase: HaloA020_14600, HaloA020_25870.
8) Adenosine-GDP-cobinamide + alpha-Ribazole <=> Cobamide coenzyme. Cobamide coenzyme + GMP <=> Adenosine-GDP-cobinamide + alpha-Ribazole (R05223, EC 2.7.8.26). Catalysed by adenosylcobinamide-GDP ribazoletransferase: cobS (HaloA020_25860).

Riboflavin biosynthesis, plants and bacteria, GTP => riboflavin/FMN/FAD (module M00125, complete in this genome):
1) GTP <=> 2,5-Diamino-6-(5-phospho-D-ribosylamino)pyrimidin-4(3H)-one. GTP + 4 H2O <=> Formate + 2,5-Diamino-6-(5-phospho-D-ribosylamino)pyrimidin-4(3H)-one + 2 Orthophosphate (R00425, EC 3.5.4.25). Catalysed by GTP cyclohydrolase II: ribA (HaloA020_09290), HaloA020_21120; 3,4-dihydroxy 2-butanone 4-phosphate synthase / GTP cyclohydrolase II: ribB (HaloA020_36280).
2) 2,5-Diamino-6-(5-phospho-D-ribosylamino)pyrimidin-4(3H)-one <=> 5-Amino-6-(5'-phosphoribosylamino)uracil. 2,5-Diamino-6-(5-phospho-D-ribosylamino)pyrimidin-4(3H)-one + H2O <=> 5-Amino-6-(5'-phosphoribosylamino)uracil + Ammonia (R03459, EC 3.5.4.26). Catalysed by diaminohydroxyphosphoribosylaminopyrimidine deaminase / 5-amino-6-(5-phosphoribosylamino)uracil reductase: HaloA020_21110, ribD (HaloA020_36290).
3) 5-Amino-6-(5'-phosphoribosylamino)uracil <=> 5-Amino-6-(5'-phospho-D-ribitylamino)uracil. 5-Amino-6-(5'-phospho-D-ribitylamino)uracil + NADP+ <=> 5-Amino-6-(5'-phosphoribosylamino)uracil + NADPH + H+ (R03458, EC 1.1.1.193). Catalysed by diaminohydroxyphosphoribosylaminopyrimidine deaminase / 5-amino-6-(5-phosphoribosylamino)uracil reductase: HaloA020_21110, ribD.
4) 5-Amino-6-(5'-phospho-D-ribitylamino)uracil <=> 5-Amino-6-(1-D-ribitylamino)uracil. 5-Amino-6-(5'-phospho-D-ribitylamino)uracil + H2O <=> 5-Amino-6-(1-D-ribitylamino)uracil + Orthophosphate (R07280, EC 3.1.3.104). Catalysed by FMN hydrolase / 5-amino-6-(5-phospho-D-ribitylamino)uracil phosphatase: HaloA020_10300.
5) New starting compound: D-Ribulose 5-phosphate <=> L-3,4-Dihydroxybutan-2-one 4-phosphate. D-Ribulose 5-phosphate <=> L-3,4-Dihydroxybutan-2-one 4-phosphate + Formate (R07281, EC 4.1.99.12). Catalysed by 3,4-dihydroxy 2-butanone 4-phosphate synthase / GTP cyclohydrolase II: ribB.
6) 5-Amino-6-(1-D-ribitylamino)uracil + L-3,4-Dihydroxybutan-2-one 4-phosphate <=> 6,7-Dimethyl-8-(D-ribityl)lumazine. 5-Amino-6-(1-D-ribitylamino)uracil + L-3,4-Dihydroxybutan-2-one 4-phosphate <=> 6,7-Dimethyl-8-(D-ribityl)lumazine + 2 H2O + Orthophosphate (R04457, EC 2.5.1.78). Catalysed by 6,7-dimethyl-8-ribityllumazine synthase: ribH1 (HaloA020_36270).
7) 6,7-Dimethyl-8-(D-ribityl)lumazine <=> Riboflavin. 2 6,7-Dimethyl-8-(D-ribityl)lumazine <=> Riboflavin + 5-Amino-6-(1-D-ribitylamino)uracil (R00066, EC 2.5.1.9). Catalysed by riboflavin synthase: HaloA020_27360.
8) Riboflavin <=> FMN. ATP + Riboflavin <=> ADP + FMN (R00549, EC 2.7.1.26). Catalysed by riboflavin kinase / FMN adenylyltransferase: ribF (HaloA020_06260).
9) FMN <=> FAD. ATP + FMN <=> Diphosphate + FAD (R00161, EC 2.7.7.2). Catalysed by riboflavin kinase / FMN adenylyltransferase: ribF.

Histidine biosynthesis, PRPP => histidine (module M00026, complete in this genome):
1) 5-Phospho-alpha-D-ribose 1-diphosphate <=> 1-(5-Phospho-D-ribosyl)-ATP. 1-(5-Phospho-D-ribosyl)-ATP + Diphosphate <=> ATP + 5-Phospho-alpha-D-ribose 1-diphosphate (R01071, EC 2.4.2.17). Catalysed by ATP phosphoribosyltransferase: hisG (HaloA020_33740); ATP phosphoribosyltransferase regulatory subunit: hisZ (HaloA020_34170).
2) 1-(5-Phospho-D-ribosyl)-ATP <=> Phosphoribosyl-AMP. 1-(5-Phospho-D-ribosyl)-ATP + H2O <=> Phosphoribosyl-AMP + Diphosphate (R04035, EC 3.6.1.31). Catalysed by phosphoribosyl-ATP pyrophosphohydrolase: hisE (HaloA020_04870).
3) Phosphoribosyl-AMP <=> 5-(5-Phospho-D-ribosylaminoformimino)-1-(5-phosphoribosyl)-imidazole-4-carboxamide. Phosphoribosyl-AMP + H2O <=> 5-(5-Phospho-D-ribosylaminoformimino)-1-(5-phosphoribosyl)-imidazole-4-carboxamide (R04037, EC 3.5.4.19). Catalysed by phosphoribosyl-AMP cyclohydrolase: hisI (HaloA020_30310).
4) 5-(5-Phospho-D-ribosylaminoformimino)-1-(5-phosphoribosyl)-imidazole-4-carboxamide <=> N-(5'-Phospho-D-1'-ribulosylformimino)-5-amino-1-(5''-phospho-D-ribosyl)-4-imidazolecarboxamide (R04640, EC 5.3.1.16). Catalysed by phosphoribosylformimino-5-aminoimidazole carboxamide ribotide isomerase: hisA (HaloA020_05610).
5) N-(5'-Phospho-D-1'-ribulosylformimino)-5-amino-1-(5''-phospho-D-ribosyl)-4-imidazolecarboxamide <=> D-erythro-1-(Imidazol-4-yl)glycerol 3-phosphate. N-(5'-Phospho-D-1'-ribulosylformimino)-5-amino-1-(5''-phospho-D-ribosyl)-4-imidazolecarboxamide + L-Glutamine <=> D-erythro-1-(Imidazol-4-yl)glycerol 3-phosphate + 1-(5'-Phosphoribosyl)-5-amino-4-imidazolecarboxamide + L-Glutamate (R04558, EC 4.3.2.10). Catalysed by imidazole glycerol-phosphate synthase subunit HisF: hisF1 (HaloA020_05620); imidazole glycerol-phosphate synthase subunit HisH: hisH1 (HaloA020_05600).
6) D-erythro-1-(Imidazol-4-yl)glycerol 3-phosphate <=> 3-(Imidazol-4-yl)-2-oxopropyl phosphate. D-erythro-1-(Imidazol-4-yl)glycerol 3-phosphate <=> 3-(Imidazol-4-yl)-2-oxopropyl phosphate + H2O (R03457, EC 4.2.1.19). Catalysed by imidazoleglycerol-phosphate dehydratase: hisB (HaloA020_05590).
7) 3-(Imidazol-4-yl)-2-oxopropyl phosphate <=> L-Histidinol phosphate. L-Histidinol phosphate + 2-Oxoglutarate <=> 3-(Imidazol-4-yl)-2-oxopropyl phosphate + L-Glutamate (R03243, EC 2.6.1.9). Catalysed by histidinol-phosphate aminotransferase: hisC (HaloA020_05700), HaloA020_18370.
8) L-Histidinol phosphate <=> L-Histidinol. Reaction R03013. No gene is listed for this step.
9) L-Histidinol <=> L-Histidinal. L-Histidinol + NAD+ <=> L-Histidinal + NADH + H+ (R03012, EC 1.1.1.23). Catalysed by histidinol dehydrogenase: hisD (HaloA020_33730).
10) L-Histidinal <=> L-Histidine. L-Histidinal + H2O + NAD+ <=> L-Histidine + NADH + H+ (R01163, EC 1.1.1.23). Catalysed by histidinol dehydrogenase: hisD.

Leucine degradation, leucine => acetoacetate + acetyl-CoA (module M00036, complete in this genome):
1) L-Leucine <=> 4-Methyl-2-oxopentanoate. L-Leucine + 2-Oxoglutarate <=> 4-Methyl-2-oxopentanoate + L-Glutamate (R01090, EC 2.6.1.42). Catalysed by branched-chain amino acid aminotransferase: ilvE_1, ilvE_2.
2) 4-Methyl-2-oxopentanoate + Enzyme N6-(lipoyl)lysine => [Dihydrolipoyllysine-residue (2-methylpropanoyl)transferase] S-(3-methylbutanoyl)dihydrolipoyllysine. 4-Methyl-2-oxopentanoate + Thiamin diphosphate <=> 3-Methyl-1-hydroxybutyl-ThPP + CO2 (R07601, EC 1.2.4.4). Catalysed by 2-oxoisovalerate dehydrogenase E1 component subunit alpha: bkdA1 (HaloA020_28230); 2-oxoisovalerate dehydrogenase E1 component subunit beta: bkdA2 (HaloA020_28240). Then: 3-Methyl-1-hydroxybutyl-ThPP + Enzyme N6-(lipoyl)lysine <=> [Dihydrolipoyllysine-residue (2-methylpropanoyl)transferase] S-(3-methylbutanoyl)dihydrolipoyllysine + Thiamin diphosphate (R07602, EC 1.2.4.4). Catalysed by 2-oxoisovalerate dehydrogenase E1 component subunit alpha: bkdA1; 2-oxoisovalerate dehydrogenase E1 component subunit beta: bkdA2.
3) [Dihydrolipoyllysine-residue (2-methylpropanoyl)transferase] S-(3-methylbutanoyl)dihydrolipoyllysine <=> 3-Methylbutanoyl-CoA + Enzyme N6-(dihydrolipoyl)lysine. 3-Methylbutanoyl-CoA + Enzyme N6-(dihydrolipoyl)lysine <=> CoA + [Dihydrolipoyllysine-residue (2-methylpropanoyl)transferase] S-(3-methylbutanoyl)dihydrolipoyllysine (R04097, EC 2.3.1.168). Catalysed by 2-oxoisovalerate dehydrogenase E2 component (dihydrolipoyl transacylase): bkdB (HaloA020_28250).
4) Enzyme N6-(dihydrolipoyl)lysine <=> Enzyme N6-(lipoyl)lysine. Reaction R07618 (lpdG), as in step 6 of module M00009.
5) From the product of step 3: 3-Methylbutanoyl-CoA <=> 3-Methylcrotonyl-CoA. 3-Methylbutanoyl-CoA + FAD <=> 3-Methylcrotonyl-CoA + FADH2 (R04095, EC 1.3.8.4). Catalysed by isovaleryl-CoA dehydrogenase: HaloA020_32470.
6) 3-Methylcrotonyl-CoA <=> 3-Methylglutaconyl-CoA. ATP + 3-Methylcrotonyl-CoA + HCO3- <=> ADP + Orthophosphate + 3-Methylglutaconyl-CoA (R04138, EC 6.4.1.4). Catalysed by 3-methylcrotonyl-CoA carboxylase alpha subunit: accA_2 (HaloA020_32500); 3-methylcrotonyl-CoA carboxylase beta subunit: liuB (HaloA020_32480).
7) 3-Methylglutaconyl-CoA <=> (S)-3-Hydroxy-3-methylglutaryl-CoA. (S)-3-Hydroxy-3-methylglutaryl-CoA <=> 3-Methylglutaconyl-CoA + H2O (R02085, EC 4.2.1.18). Catalysed by methylglutaconyl-CoA hydratase: liuC (HaloA020_32490).
8) (S)-3-Hydroxy-3-methylglutaryl-CoA <=> Acetoacetate. (S)-3-Hydroxy-3-methylglutaryl-CoA <=> Acetyl-CoA + Acetoacetate (R01360, EC 4.1.3.4). Catalysed by hydroxymethylglutaryl-CoA lyase: HaloA020_08820, liuE (HaloA020_32510).

Ubiquinone biosynthesis, prokaryotes, chorismate (+ polyprenyl-PP) => ubiquinol (module M00117, complete in this genome):
1) Chorismate <=> 4-Hydroxybenzoate. 4-Hydroxybenzoate + Pyruvate <=> Chorismate (R01302, EC 4.1.3.40). Catalysed by chorismate lyase: ubiC (HaloA020_10930).
2) 4-Hydroxybenzoate + all-trans-Polyprenyl diphosphate <=> 4-Hydroxy-3-polyprenylbenzoate. all-trans-Polyprenyl diphosphate + 4-Hydroxybenzoate <=> 4-Hydroxy-3-polyprenylbenzoate + Diphosphate (R05000, EC 2.5.1.39). Catalysed by 4-hydroxybenzoate polyprenyltransferase: ubiA (HaloA020_10920).
3) 4-Hydroxy-3-polyprenylbenzoate <=> 2-Polyprenylphenol. 2-Polyprenylphenol + CO2 <=> 4-Hydroxy-3-polyprenylbenzoate (R04985, EC 4.1.1.98). Catalysed by 4-hydroxy-3-polyprenylbenzoate decarboxylase: ubiD (HaloA020_16480); flavin prenyltransferase: ubiX (HaloA020_26490).
4) 2-Polyprenylphenol <=> 2-Polyprenyl-6-hydroxyphenol. 2-Polyprenylphenol + NADPH + H+ + Oxygen <=> 2-Polyprenyl-6-hydroxyphenol + NADP+ + H2O (R08768, EC 1.14.13.240). Catalysed by 2-polyprenylphenol 6-hydroxylase: HaloA020_12170.
5) 2-Polyprenyl-6-hydroxyphenol <=> 2-Polyprenyl-6-methoxyphenol. 2-Polyprenyl-6-hydroxyphenol + S-Adenosyl-L-methionine <=> 2-Polyprenyl-6-methoxyphenol + S-Adenosyl-L-homocysteine (R08769, EC 2.1.1.222). Catalysed by 2-polyprenyl-6-hydroxyphenyl methylase / 3-demethylubiquinone-9 3-methyltransferase: ubiG (HaloA020_30480).
6) 2-Polyprenyl-6-methoxyphenol <=> 2-Methoxy-6-all-trans-polyprenyl-1,4-benzoquinol. 2-Polyprenyl-6-methoxyphenol + Oxygen <=> 2-Methoxy-6-all-trans-polyprenyl-1,4-benzoquinol + H2O (R12658, EC 1.14.13.-). Catalysed by 2-octaprenyl-6-methoxyphenol hydroxylase: ubiH (HaloA020_12160).
7) 2-Methoxy-6-all-trans-polyprenyl-1,4-benzoquinol <=> 5-Methoxy-2-methyl-3-(all-trans-polyprenyl)benzene-1,4-diol. S-Adenosyl-L-methionine + 2-Methoxy-6-all-trans-polyprenyl-1,4-benzoquinol <=> S-Adenosyl-L-homocysteine + 5-Methoxy-2-methyl-3-(all-trans-polyprenyl)benzene-1,4-diol (R09737, EC 2.1.1.201). Catalysed by demethylmenaquinone methyltransferase / 2-methoxy-6-polyprenyl-1,4-benzoquinol methylase: ubiE (HaloA020_04840).
8) 5-Methoxy-2-methyl-3-(all-trans-polyprenyl)benzene-1,4-diol <=> 3-Demethylubiquinol. 5-Methoxy-2-methyl-3-(all-trans-polyprenyl)benzene-1,4-diol + Reduced acceptor + Oxygen <=> 3-Demethylubiquinol + Acceptor + H2O (R12067, EC 1.14.99.60). Catalysed by 3-demethoxyubiquinol 3-hydroxylase: HaloA020_18550.
9) 3-Demethylubiquinol <=> Ubiquinol. S-Adenosyl-L-methionine + 3-Demethylubiquinol <=> S-Adenosyl-L-homocysteine + Ubiquinol (R12657, EC 2.1.1.64). Catalysed by 2-polyprenyl-6-hydroxyphenyl methylase / 3-demethylubiquinone-9 3-methyltransferase: ubiG.

Methylcitrate cycle (module M00982, complete in this genome):
1) Oxaloacetate + Propanoyl-CoA <=> 2-Methylcitrate. 2-Methylcitrate + CoA <=> Propanoyl-CoA + Oxaloacetate + H2O (R00931, EC 2.3.3.5). Catalysed by 2-methylcitrate synthase: prpC.
2) 2-Methylcitrate <=> 2-Methyl-trans-aconitate. 2-Methylcitrate <=> 2-Methyl-trans-aconitate + H2O (R11263, EC 4.2.1.117). Catalysed by 2-methylcitrate dehydratase (2-methyl-trans-aconitate forming): HaloA020_24270.
3) 2-Methyl-trans-aconitate <=> (Z)-But-2-ene-1,2,3-tricarboxylate (R11264, EC 5.3.3.-). Catalysed by 2-methylaconitate isomerase: HaloA020_24280.
4) (Z)-But-2-ene-1,2,3-tricarboxylate <=> (2S,3R)-3-Hydroxybutane-1,2,3-tricarboxylate. (2S,3R)-3-Hydroxybutane-1,2,3-tricarboxylate <=> (Z)-But-2-ene-1,2,3-tricarboxylate + H2O (R04425, EC 4.2.1.99). Catalysed by aconitate hydratase 2 / 2-methylisocitrate dehydratase: acnB; aconitate hydratase A / 2-methylisocitrate dehydratase: acnA.
5) (2S,3R)-3-Hydroxybutane-1,2,3-tricarboxylate <=> Succinate. (2S,3R)-3-Hydroxybutane-1,2,3-tricarboxylate <=> Pyruvate + Succinate (R00409, EC 4.1.3.30). Catalysed by isocitrate/methylisocitrate lyase: HaloA020_22260; methylisocitrate lyase: prpB (HaloA020_24250).
6) Succinate <=> Fumarate. Reaction R02164 (sdhA, sdhB, sdhC, sdhD), as in step 8 of module M00009.
7) Fumarate <=> (S)-Malate. Reaction R01082 (HaloA020_30690, fumC), as in step 9 of module M00009.
8) (S)-Malate <=> Oxaloacetate. Reaction R00342 (mdh), as in step 10 of module M00009. Alternatively: Reaction R00361 (mqo), as in step 10 of module M00009.

Deoxyribonucleotide biosynthesis, ADP/GDP/CDP/UDP => dATP/dGTP/dCTP/dUTP (module M00053, complete in this genome):
1) ADP <=> dADP. dADP + Thioredoxin disulfide + H2O <=> Thioredoxin + ADP (R02017, EC 1.17.4.1). Catalysed by ribonucleoside-diphosphate reductase alpha chain: nrdJa (HaloA020_13160), nrdE2 (HaloA020_32940); ribonucleoside-diphosphate reductase beta chain: nrdF (HaloA020_32930).
2) dADP <=> dATP. ATP + dADP <=> ADP + dATP (R01137, EC 2.7.4.6). Catalysed by nucleoside-diphosphate kinase: ndk (HaloA020_17570).
3) New starting compound: GDP <=> dGDP. dGDP + Thioredoxin disulfide + H2O <=> GDP + Thioredoxin (R02019, EC 1.17.4.1). Catalysed by ribonucleoside-diphosphate reductase alpha chain: nrdJa, nrdE2; ribonucleoside-diphosphate reductase beta chain: nrdF.
4) dGDP <=> dGTP. ATP + dGDP <=> ADP + dGTP (R01857, EC 2.7.4.6). Catalysed by nucleoside-diphosphate kinase: ndk.
5) New starting compound: CDP <=> dCDP. dCDP + Thioredoxin disulfide + H2O <=> Thioredoxin + CDP (R02024, EC 1.17.4.1). Catalysed by ribonucleoside-diphosphate reductase alpha chain: nrdJa, nrdE2; ribonucleoside-diphosphate reductase beta chain: nrdF.
6) dCDP <=> dCTP. ATP + dCDP <=> ADP + dCTP (R02326, EC 2.7.4.6). Catalysed by nucleoside-diphosphate kinase: ndk.
7) New starting compound: UDP <=> dUDP. dUDP + Thioredoxin disulfide + H2O <=> Thioredoxin + UDP (R02018, EC 1.17.4.1). Catalysed by ribonucleoside-diphosphate reductase alpha chain: nrdJa, nrdE2; ribonucleoside-diphosphate reductase beta chain: nrdF.
8) dUDP <=> dUTP. ATP + dUDP <=> ADP + dUTP (R02331, EC 2.7.4.6). Catalysed by nucleoside-diphosphate kinase: ndk.

Benzoate degradation, benzoate => catechol / methylbenzoate => methylcatechol (module M00551, complete in this genome):
1) Benzoate <=> (1R,6S)-1,6-Dihydroxycyclohexa-2,4-diene-1-carboxylate. Benzoate + NADH + H+ + Oxygen <=> (1R,6S)-1,6-Dihydroxycyclohexa-2,4-diene-1-carboxylate + NAD+ (R05621, EC 1.14.12.10). Catalysed by benzoate/toluate 1,2-dioxygenase subunit alpha: HaloA020_08440, HaloA020_08500; benzoate/toluate 1,2-dioxygenase subunit beta: HaloA020_08430, HaloA020_08490; benzoate/toluate 1,2-dioxygenase reductase component: HaloA020_08480.
2) (1R,6S)-1,6-Dihydroxycyclohexa-2,4-diene-1-carboxylate <=> Catechol. (1R,6S)-1,6-Dihydroxycyclohexa-2,4-diene-1-carboxylate + NAD+ <=> Catechol + NADH + CO2 + H+ (R00813, EC 1.3.1.25). Catalysed by dihydroxycyclohexadiene carboxylate dehydrogenase: HaloA020_08470.
3) New starting compound: Toluate <=> cis-1,2-Dihydroxy-4-methylcyclohexa-3,5-diene-1-carboxylate. Toluate + Oxygen + NADH + H+ <=> cis-1,2-Dihydroxy-4-methylcyclohexa-3,5-diene-1-carboxylate + NAD+ (R05290, EC 1.14.12.-). Catalysed by benzoate/toluate 1,2-dioxygenase subunit alpha: HaloA020_08440, HaloA020_08500; benzoate/toluate 1,2-dioxygenase subunit beta: HaloA020_08430, HaloA020_08490; benzoate/toluate 1,2-dioxygenase reductase component: HaloA020_08480.
4) cis-1,2-Dihydroxy-4-methylcyclohexa-3,5-diene-1-carboxylate <=> 4-Methylcatechol. cis-1,2-Dihydroxy-4-methylcyclohexa-3,5-diene-1-carboxylate + NAD+ <=> 4-Methylcatechol + CO2 + NADH + H+ (R05292, EC 1.3.1.67). Catalysed by dihydroxycyclohexadiene carboxylate dehydrogenase: HaloA020_08470.
5) New starting compound: o-Toluate <=> 1,2-Dihydroxy-6-methylcyclohexa-3,5-dienecarboxylate. o-Toluate + Oxygen + NADH + H+ <=> 1,2-Dihydroxy-6-methylcyclohexa-3,5-dienecarboxylate + NAD+ (R05428, EC 1.14.12.-). Catalysed by benzoate/toluate 1,2-dioxygenase subunit alpha: HaloA020_08440, HaloA020_08500; benzoate/toluate 1,2-dioxygenase subunit beta: HaloA020_08430, HaloA020_08490; benzoate/toluate 1,2-dioxygenase reductase component: HaloA020_08480.
6) 1,2-Dihydroxy-6-methylcyclohexa-3,5-dienecarboxylate <=> 2,3-Dihydroxytoluene. 1,2-Dihydroxy-6-methylcyclohexa-3,5-dienecarboxylate + NAD+ <=> 2,3-Dihydroxytoluene + NADH + CO2 + H+ (R05314, EC 1.3.1.68). Catalysed by dihydroxycyclohexadiene carboxylate dehydrogenase: HaloA020_08470.
7) New starting compound: m-Methylbenzoate <=> 1,6-Dihydroxy-5-methylcyclohexa-2,4-dienecarboxylate. m-Methylbenzoate + NADH + Oxygen + H+ <=> 1,6-Dihydroxy-5-methylcyclohexa-2,4-dienecarboxylate + NAD+ (R05665, EC 1.14.12.-). Catalysed by benzoate/toluate 1,2-dioxygenase subunit alpha: HaloA020_08440, HaloA020_08500; benzoate/toluate 1,2-dioxygenase subunit beta: HaloA020_08430, HaloA020_08490; benzoate/toluate 1,2-dioxygenase reductase component: HaloA020_08480.
8) 1,6-Dihydroxy-5-methylcyclohexa-2,4-dienecarboxylate <=> 2,3-Dihydroxytoluene. 1,6-Dihydroxy-5-methylcyclohexa-2,4-dienecarboxylate + NAD+ <=> 2,3-Dihydroxytoluene + CO2 + NADH + H+ (R05309, EC 1.3.1.-). Catalysed by dihydroxycyclohexadiene carboxylate dehydrogenase: HaloA020_08470.

Siroheme biosynthesis, glutamyl-tRNA => siroheme (module M00846, complete in this genome):
1) L-Glutamyl-tRNA(Glu) <=> (S)-4-Amino-5-oxopentanoate. Reaction R04109 (hemA), as in step 2 of module M00121.
2) (S)-4-Amino-5-oxopentanoate <=> 5-Aminolevulinate. Reaction R02272 (hemL), as in step 3 of module M00121.
3) 5-Aminolevulinate <=> Porphobilinogen. Reaction R00036 (hemB), as in step 4 of module M00121.
4) Porphobilinogen <=> Hydroxymethylbilane. Reaction R00084 (hemC), as in step 5 of module M00121.
5) Hydroxymethylbilane <=> Uroporphyrinogen III. Reaction R03165 (hemD), as in step 6 of module M00121.
6) Uroporphyrinogen III <=> Precorrin 2. 2 S-Adenosyl-L-methionine + Uroporphyrinogen III <=> 2 S-Adenosyl-L-homocysteine + Precorrin 2 (R03194, EC 2.1.1.107). Catalysed by uroporphyrin-III C-methyltransferase / precorrin-2 dehydrogenase / sirohydrochlorin ferrochelatase: HaloA020_20120; uroporphyrin-III C-methyltransferase: HaloA020_27210; uroporphyrin-III C-methyltransferase: HaloA020_10410.
7) Precorrin 2 <=> Sirohydrochlorin. Precorrin 2 + NAD+ <=> Sirohydrochlorin + NADH + H+ (R03947, EC 1.3.1.76). Catalysed by uroporphyrin-III C-methyltransferase / precorrin-2 dehydrogenase / sirohydrochlorin ferrochelatase: HaloA020_20120.
8) Sirohydrochlorin <=> Siroheme. Siroheme + 2 H+ <=> Fe2+ + Sirohydrochlorin (R02864, EC 4.99.1.4). Catalysed by uroporphyrin-III C-methyltransferase / precorrin-2 dehydrogenase / sirohydrochlorin ferrochelatase: HaloA020_20120.

Shikimate pathway, phosphoenolpyruvate + erythrose-4P => chorismate (module M00022, complete in this genome):
1) Phosphoenolpyruvate + D-Erythrose 4-phosphate <=> 2-Dehydro-3-deoxy-D-arabino-heptonate 7-phosphate. Phosphoenolpyruvate + D-Erythrose 4-phosphate + H2O <=> 2-Dehydro-3-deoxy-D-arabino-heptonate 7-phosphate + Orthophosphate (R01826, EC 2.5.1.54). Catalysed by 3-deoxy-7-phosphoheptulonate synthase: aroF-2 (HaloA020_16530), aroF-1 (HaloA020_32800).
2) 2-Dehydro-3-deoxy-D-arabino-heptonate 7-phosphate <=> 3-Dehydroquinate. 2-Dehydro-3-deoxy-D-arabino-heptonate 7-phosphate <=> 3-Dehydroquinate + Orthophosphate (R03083, EC 4.2.3.4). Catalysed by 3-dehydroquinate synthase: aroB (HaloA020_18890).
3) 3-Dehydroquinate <=> 3-Dehydroshikimate. 3-Dehydroquinate <=> 3-Dehydroshikimate + H2O (R03084, EC 4.2.1.10). Catalysed by 3-dehydroquinate dehydratase II: aroQ (HaloA020_10730).
4) 3-Dehydroshikimate <=> Shikimate. Shikimate + NADP+ <=> 3-Dehydroshikimate + NADPH + H+ (R02413, EC 1.1.1.25). Catalysed by shikimate dehydrogenase: aroE (HaloA020_17440).
5) Shikimate <=> Shikimate 3-phosphate. ATP + Shikimate <=> ADP + Shikimate 3-phosphate (R02412, EC 2.7.1.71). Catalysed by shikimate kinase: aroK (HaloA020_18880).
6) Shikimate 3-phosphate <=> 5-O-(1-Carboxyvinyl)-3-phosphoshikimate. Phosphoenolpyruvate + Shikimate 3-phosphate <=> Orthophosphate + 5-O-(1-Carboxyvinyl)-3-phosphoshikimate (R03460, EC 2.5.1.19). Catalysed by cyclohexadieny/prephenate dehydrogenase / 3-phosphoshikimate 1-carboxyvinyltransferase: aroA (HaloA020_31170).
7) 5-O-(1-Carboxyvinyl)-3-phosphoshikimate <=> Chorismate. 5-O-(1-Carboxyvinyl)-3-phosphoshikimate <=> Chorismate + Orthophosphate (R01714, EC 4.2.3.5). Catalysed by chorismate synthase: aroC (HaloA020_23540).

Pyridoxal phosphate biosynthesis, erythrose-4P => pyridoxal-P (module M00124, complete in this genome):
1) D-Erythrose 4-phosphate <=> 4-Phospho-D-erythronate. D-Erythrose 4-phosphate + NAD+ + H2O <=> 4-Phospho-D-erythronate + NADH + H+ (R01825, EC 1.2.1.72). Catalysed by D-erythrose 4-phosphate dehydrogenase: epd (HaloA020_12380).
2) 4-Phospho-D-erythronate <=> 2-Oxo-3-hydroxy-4-phosphobutanoate. 4-Phospho-D-erythronate + NAD+ <=> 2-Oxo-3-hydroxy-4-phosphobutanoate + NADH + H+ (R04210, EC 1.1.1.290). Catalysed by erythronate-4-phosphate dehydrogenase: pdxB (HaloA020_22520).
3) 2-Oxo-3-hydroxy-4-phosphobutanoate <=> O-Phospho-4-hydroxy-L-threonine. O-Phospho-4-hydroxy-L-threonine + 2-Oxoglutarate <=> 2-Oxo-3-hydroxy-4-phosphobutanoate + L-Glutamate (R05085, EC 2.6.1.52). Catalysed by phosphoserine aminotransferase: serC (HaloA020_31190).
4) O-Phospho-4-hydroxy-L-threonine <=> 2-Amino-3-oxo-4-phosphonooxybutyrate. O-Phospho-4-hydroxy-L-threonine + NAD+ <=> 2-Amino-3-oxo-4-phosphonooxybutyrate + NADH + H+ (R05681, EC 1.1.1.262). Catalysed by 4-hydroxythreonine-4-phosphate dehydrogenase: pdxA (HaloA020_02990).
5) 2-Amino-3-oxo-4-phosphonooxybutyrate <=> 3-Amino-2-oxopropyl phosphate. 2-Amino-3-oxo-4-phosphonooxybutyrate <=> 3-Amino-2-oxopropyl phosphate + CO2 (R07406, EC 1.1.1.262). Catalysed by 4-hydroxythreonine-4-phosphate dehydrogenase: pdxA.
6) 3-Amino-2-oxopropyl phosphate <=> Pyridoxine phosphate. 3-Amino-2-oxopropyl phosphate + 1-Deoxy-D-xylulose 5-phosphate <=> Pyridoxine phosphate + Orthophosphate + 2 H2O (R05838, EC 2.6.99.2). Catalysed by pyridoxine 5-phosphate synthase: pdxJ (HaloA020_32690).
7) Pyridoxine phosphate <=> Pyridoxal phosphate. Pyridoxine phosphate + Oxygen <=> Hydrogen peroxide + Pyridoxal phosphate (R00278, EC 1.4.3.5). Catalysed by pyridoxamine 5'-phosphate oxidase: pdxH (HaloA020_30170).

Betaine degradation, bacteria, betaine => pyruvate (module M00975, complete in this genome):
1) Betaine <=> N,N-Dimethylglycine. Betaine + NADH + H+ + Oxygen <=> N,N-Dimethylglycine + NAD+ + Formaldehyde + H2O (R13016, EC 1.14.13.251). Catalysed by glycine betaine monooxygenase A: gbcA (HaloA020_23370); glycine betaine monooxygenase B: gbcB (HaloA020_23380).
2) N,N-Dimethylglycine <=> Sarcosine. N,N-Dimethylglycine + 2 Oxidized ferredoxin + H2O <=> Sarcosine + Formaldehyde + 2 Reduced ferredoxin + 2 H+ (R13028, EC 1.5.7.3). Catalysed by N,N-dimethylglycine/sarcosine dehydrogenase: dgcA (HaloA020_23290); N,N-dimethylglycine/sarcosine dehydrogenase ferredoxin subunit: dgcB (HaloA020_23300); N,N-dimethylglycine/sarcosine catabolism electron transfer flavoprotein subunit alpha: HaloA020_23310; N,N-dimethylglycine/sarcosine catabolism electron transfer flavoprotein subunit beta: HaloA020_23320.
3) Sarcosine <=> Glycine. Sarcosine + H2O + Oxygen <=> Glycine + Formaldehyde + Hydrogen peroxide (R00610, EC 1.5.3.1). Catalysed by sarcosine oxidase, subunit alpha: soxA (HaloA020_23420); sarcosine oxidase, subunit beta: soxB (HaloA020_23400); sarcosine oxidase, subunit delta: soxD (HaloA020_23410); sarcosine oxidase, subunit gamma: soxG (HaloA020_23430). Alternatively: Sarcosine + Tetrahydrofolate + Oxygen <=> Glycine + 5,10-Methylenetetrahydrofolate + Hydrogen peroxide (R12967, EC 1.5.3.24). Catalysed by sarcosine oxidase, subunit alpha: soxA; sarcosine oxidase, subunit beta: soxB; sarcosine oxidase, subunit delta: soxD; sarcosine oxidase, subunit gamma: soxG. Alternatively: Sarcosine + 2 Oxidized ferredoxin + H2O <=> Glycine + Formaldehyde + 2 Reduced ferredoxin + 2 H+ (R13029, EC 1.5.7.3). Catalysed by N,N-dimethylglycine/sarcosine dehydrogenase: dgcA; N,N-dimethylglycine/sarcosine dehydrogenase ferredoxin subunit: dgcB; N,N-dimethylglycine/sarcosine catabolism electron transfer flavoprotein subunit alpha: HaloA020_23310; N,N-dimethylglycine/sarcosine catabolism electron transfer flavoprotein subunit beta: HaloA020_23320.
4) Glycine <=> L-Serine. 5,10-Methylenetetrahydrofolate + Glycine + H2O <=> Tetrahydrofolate + L-Serine (R00945, EC 2.1.2.1). Catalysed by glycine hydroxymethyltransferase: glyA2_1 (HaloA020_23390), glyA2_2 (HaloA020_36430).
5) L-Serine <=> Pyruvate. L-Serine <=> Pyruvate + Ammonia (R00220, EC 4.3.1.17, 4.3.1.19). Catalysed by L-serine dehydratase: sdaB_1 (HaloA020_02840), sdaB_2 (HaloA020_23450); threonine dehydratase: ilvA1 (HaloA020_12110).

UDP-MurNAc biosynthesis, Fru-6P => UDP-MurNAc (module M00995, complete in this genome):
1) D-Fructose 6-phosphate <=> D-Glucosamine 6-phosphate. L-Glutamine + D-Fructose 6-phosphate <=> L-Glutamate + D-Glucosamine 6-phosphate (R00768, EC 2.6.1.16). Catalysed by glutamine---fructose-6-phosphate transaminase (isomerizing): glmS_1 (HaloA020_11410), glmS_2 (HaloA020_35580).
2) D-Glucosamine 6-phosphate <=> alpha-D-Glucosamine 1-phosphate. alpha-D-Glucosamine 1-phosphate <=> D-Glucosamine 6-phosphate (R02060, EC 5.4.2.10). Catalysed by phosphoglucosamine mutase: glmM_1 (HaloA020_15160), glmM_2 (HaloA020_35560).
3) alpha-D-Glucosamine 1-phosphate <=> N-Acetyl-alpha-D-glucosamine 1-phosphate. Acetyl-CoA + alpha-D-Glucosamine 1-phosphate <=> CoA + N-Acetyl-alpha-D-glucosamine 1-phosphate (R05332, EC 2.3.1.157). Catalysed by bifunctional UDP-N-acetylglucosamine pyrophosphorylase / glucosamine-1-phosphate N-acetyltransferase: glmU (HaloA020_11420).
